Gut microbiome atlas model msp_1276: Thiamine metabolism
Organism: Succinatimonas hippei (metagenomic species pangenome msp_1276)
10 reactions.
The model file names no subsystems; reactions are grouped by the subsystem or pathway that their identifiers have in BiGG, VMH, KEGG or MetaCyc, so a group may be only a fragment of its pathway.

reaction | equation | compartment | EC | gene rule | PMID
rxn03909: 1-Deoxy-D-xylulose-5-phosphate pyruvate-lyase (carboxylating) | Pyruvate + H+ + Glyceraldehyde3-phosphate => CO2 + 1-deoxy-D-xylulose5-phosphate | cytosol | 2.2.1.7 | - | -
rxn07292: L-cysteine:[ThiI] sulfurtransferase | L-Cysteine + C15811 <=> L-Alanine + C15812 | cytosol | 2.8.1.7 | - | -
rxn00436: Thiamin diphosphate phosphohydrolase | H2O + TPP => Phosphate + H+ + Thiamine phosphate | cytosol | 3.6.1.15 | - | -
rxn00438: ATP:thiamin-phosphate phosphotransferase | ATP + Thiamine phosphate <=> ADP + TPP | cytosol | 2.7.4.16 | - | -
rxn01539: thiamin phosphatase, extracellular | H2O + Thiamine phosphate => Phosphate + H+ + Thiamin | cytosol | 3.1.3.-, 3.1.3.2 | - | -
rxn01537: Thiamin hydrolase | H2O + Thiamin => H+ + Toxopyrimidine + 4-Methyl-5--2-hydroxyethyl-thiazole | cytosol | 3.5.99.2 | - | -
rxn02484: ATP:4-amino-5-hydroxymethyl-2-methylpyrimidine 5-phosphotransferase | ATP + Toxopyrimidine => ADP + 4-Amino-5-phosphomethyl-2-methylpyrimidine | cytosol | 2.7.1.49 | - | -
rxn03108: ATP:4-amino-2-methyl-5-phosphomethylpyrimidine phosphotransferase | ATP + 4-Amino-5-phosphomethyl-2-methylpyrimidine <=> ADP + 4-Amino-2-methyl-5-diphosphomethylpyrimidine | cytosol | 2.7.4.7 | - | -
rxn02305: 2-Methyl-4-amino-5-hydroxymethylpyrimidine-diphosphate:4-methyl-5- | H+ + 4-Methyl-5--2-phosphoethyl-thiazole + 4-Amino-2-methyl-5-diphosphomethylpyrimidine <=> PPi + Thiamine phosphate | cytosol | 2.5.1.3 | - | -
rxn03075: ATP:4-methyl-5-(2-hydroxyethyl)-thiazole 2-phosphotransferase | ATP + 4-Methyl-5--2-hydroxyethyl-thiazole => ADP + 4-Methyl-5--2-phosphoethyl-thiazole | cytosol | 2.7.1.50 | - | -